Cardiolipin Biosynthesis CL(16:0/20:1(13Z)/16:0/20:1(11Z)) (SMP0011770, PW012628)

Organism: Saccharomyces cerevisiae
Category: Metabolic

Summary
The biosynthesis of cardiolipin (CL) begins in the endoplasmic reticulum. Glycerone phosphate interacts with an NADPH resulting in the release of NADP and glycerol 3-phosphate. Glycerol 3-phosphate reacts with glycerol-3-phosphate O-acyltransferase resulting in the release of 1-acyl-sn-glycerol 3-phosphate (lysophosphatidic acid or LysoPA). The resulting compound reacts with an acyl-CoA via lysophosphatidate acyltransferase, resulting in the release of a phosphatidic acid (PA or 1,2-diacyl-sn-glycerol 3-phosphate). Phosphatidic acid is transported to the mitochondrial outer membrane. Once in, it gets transported into the mitochondrial inner membrane. The phosphatidic acid reacts with cytidine triphosphate through a phosphatidate cytidyltransferase resulting in the release of a CDP-diacylglycerol (CDP-DG). The resulting compound reacts with a glycerol 3-phosphate through a CDP-diacylglycerol-glycerol-3-phosphate 3-phosphatidyltransferase resulting in the release of cytidine monophosphate and phosphatidylglycerophosphate (PGP). PGP reacts with phosphatidylglycerophosphatase GEP4 resulting in the release of phosphatidylglycerol (PG). PG reacts with a CDP-DG through a cardiolipin synthase resulting in the release of CL and cytidine monophosphate. Cardiolipin remodelling begins with the removal of an acyl chain to form 1-monolysocardiolipin (1-MLCL) via the lipase Cld1p. This is followed by the enzyme Taz1p transferring an acyl chain from a phospholipid (e.g. phosphatidylcholine) to reform cardiolipin.

Steps
1. Hydrogen Ion + Glycerone phosphate + NADPH => NADP + Glycerol 3-phosphate
2. (2E)-Hexadecenoyl-CoA + Glycerol 3-phosphate => Coenzyme A + 1-palmitoylglycerol 3-phosphate; catalysed by Glycerol-3-phosphate O-acyltransferase (GPT2, SCT1)
3. Palmityl-CoA + 1-palmitoylglycerol 3-phosphate => Coenzyme A + PA(16:0/20:1(13Z)); catalysed by oleoyl-CoA: lysophosphatidate acyltransferase (LOA1, ALE1, TGL4, SLC1, TGL5)
4. Transport: PA(16:0/20:1(13Z)) [Endoplasmic Reticulum] => PA(16:0/20:1(13Z)) [Mitochondrial Outer Membrane]; transporter: ERMES COMPLEX (MMM1, MDM12, MDM10, MDM34)
5. Transport: PA(16:0/20:1(13Z)) [Mitochondrial Outer Membrane] => PA(16:0/20:1(13Z)) [Inner Membrane]; transporter: Ups1/Mdm35p heterodimer (UPS1, MDM35)
6. Cytidine triphosphate + Hydrogen Ion + PA(16:0/20:1(13Z)) => CDP-DG(16:0/20:1(13Z)) + Pyrophosphate; catalysed by Phosphatidate cytidylyltransferase (CDS1, TAM41); EC 2.7.7.41
7. CDP-DG(16:0/20:1(13Z)) + Glycerol 3-phosphate => Cytidine monophosphate + PGP(16:0/20:1(13Z)) + Hydrogen Ion; catalysed by CDP-diacylglycerol--glycerol-3-phosphate 3-phosphatidyltransferase (PGS1); EC 2.7.8.5
8. PGP(16:0/20:1(13Z)) + Water => PG(16:0/20:1(13Z)) + Phosphate; catalysed by Phosphatidylglycerophosphatase GEP4, mitochondrial (GEP4); EC 3.1.3.27
9. PG(16:0/20:1(13Z)) + CDP-DG(16:0/20:1(11Z)) => Cytidine monophosphate + Hydrogen Ion + CL(16:0/20:1(13Z)/16:0/20:1(11Z)); catalysed by Cardiolipin synthase (CMP-forming) (CRD1); EC 2.7.8.41
10. CL(16:0/20:1(13Z)/16:0/20:1(11Z)) => CL(16:0/20:1(13Z)/16:0/20:1(11Z)) (the change is not specified)
11. CL(16:0/20:1(13Z)/16:0/20:1(11Z)) => 1-MLCL(0:0/16:0/16:0/16:0); catalysed by lipase Cldp1 (CENPK1137D_3078)
12. 1-MLCL(0:0/16:0/16:0/16:0) => 2-MLCL(16:0/16:0/16:0/0:0)
13. 2-MLCL(16:0/16:0/16:0/0:0) => 2-MLCL(16:0/16:0/16:0/0:0) (the change is not specified)
14. 2-MLCL(16:0/16:0/16:0/0:0) => CL(16:0/20:1(13Z)/16:0/20:1(11Z)); catalysed by transacylase Taz1p (CENPK1137D_1833)

Proteins
Glycerol-3-phosphate O-acyltransferase 2 (GPT2, P36148); Glycerol-3-phosphate O-acyltransferase 1 (SCT1, P32784); acyl-CoA:lyso-phospholipid acyltransferase (ALE1, Q08548); Probable 1-acyl-sn-glycerol-3-phosphate acyltransferase (SLC1, P33333); Lipase 4 (TGL4, P36165); Lysophosphatidic acid:oleoyl-CoA acyltransferase 1 (LOA1, Q06508); Lipase 5 (TGL5, Q12043); CDP-diacylglycerol--glycerol-3-phosphate 3-phosphatidyltransferase (PGS1, P25578); Phosphatidate cytidylyltransferase, mitochondrial (TAM41, P53230); Phosphatidylglycerophosphatase GEP4, mitochondrial (GEP4, P38812); Protein UPS1, mitochondrial (UPS1, Q05776); Mitochondrial distribution and morphology protein 34 (MDM34, P53083); Phosphatidate cytidylyltransferase (CDS1, P38221); Mitochondrial distribution and morphology protein 35 (MDM35, O60200); Maintenance of mitochondrial morphology protein 1 (MMM1, P41800); Mitochondrial distribution and morphology protein 10 (MDM10, P18409); Mitochondrial distribution and morphology protein 12 (MDM12, Q92328); Cardiolipin synthase (CMP-forming) (CRD1, Q07560); lipase Cldp1 (CENPK1137D_3078, N1P9W4); transacylase Taz1p (CENPK1137D_1833, N1NWI7)

Metabolites
(2E)-Hexadecenoyl-CoA; 1-MLCL(0:0/16:0/16:0/16:0); 1-palmitoylglycerol 3-phosphate; 2-MLCL(16:0/16:0/16:0/0:0); CDP-DG(16:0/20:1(11Z)); CDP-DG(16:0/20:1(13Z)); CL(16:0/20:1(13Z)/16:0/20:1(11Z)); Coenzyme A; Cytidine monophosphate; Cytidine triphosphate; Glycerol 3-phosphate; Glycerone phosphate; Hydrogen Ion; NADP; NADPH; PA(16:0/20:1(13Z)); PG(16:0/20:1(13Z)); PGP(16:0/20:1(13Z)); Palmityl-CoA; Phosphate; Pyrophosphate; Water

References
PMID 24184646